A KEGG organism pathway
Organism: Shigella flexneri 2003036 (Prokaryotes > Bacteria > Enterobacteria > Shigella)
The steps and any description are KEGG's general ones. This genome's genes are matched to them by orthology.

Reaction sequence 1
1) L-Glutamate => 4-Aminobutanoate. L-Glutamate <=> 4-Aminobutanoate + CO2 (R00261, EC 4.1.1.15). Catalysed by glutamate decarboxylase: SFy_5122.
2) 4-Aminobutanoate <=> Succinate semialdehyde. 4-Aminobutanoate + 2-Oxoglutarate <=> Succinate semialdehyde + L-Glutamate (R01648, EC 2.6.1.19). Catalysed by 4-aminobutyrate aminotransferase: SFy_1876; 4-aminobutyrate aminotransferase / (S)-3-amino-2-methylpropionate transaminase / 5-aminovalerate transaminase: SFy_3819.
3) Succinate semialdehyde => Succinate. Succinate semialdehyde + NAD+ + H2O <=> Succinate + NADH + H+ (R00713, EC 1.2.1.16, 1.2.1.24). Catalysed by succinate-semialdehyde dehydrogenase: SFy_2249. Alternatively: Succinate semialdehyde + NADP+ + H2O <=> Succinate + NADPH + H+ (R00714, EC 1.2.1.16). Catalysed by succinate-semialdehyde dehydrogenase: SFy_2249.

Further reactions
* Acetyl-CoA <=> Acetoacetyl-CoA. 2 Acetyl-CoA <=> CoA + Acetoacetyl-CoA (R00238, EC 2.3.1.9). Catalysed by acetyl-CoA C-acetyltransferase: SFy_4064.
* Succinate <=> Fumarate. Quinone + Succinate <=> Hydroquinone + Fumarate (R02164, EC 1.3.5.1). Catalysed by succinate dehydrogenase flavoprotein subunit: SFy_0768; succinate dehydrogenase iron-sulfur subunit: SFy_0766; succinate dehydrogenase cytochrome b subunit: SFy_0771; succinate dehydrogenase membrane anchor subunit: SFy_0769; succinate dehydrogenase flavoprotein subunit: SFy_6186; succinate dehydrogenase iron-sulfur subunit: SFy_6185; succinate dehydrogenase subunit C: SFy_6184; succinate dehydrogenase subunit D: SFy_6183.
* Pyruvate => Acetyl-CoA. Acetyl-CoA + Formate <=> CoA + Pyruvate (R00212, EC 2.3.1.54). Catalysed by formate C-acetyltransferase: SFy_1224, SFy_4505.
* Pyruvate => (S)-2-Acetolactate. (S)-2-Acetolactate + CO2 <=> 2 Pyruvate (R00226, EC 2.2.1.6). Catalysed by acetolactate synthase II small subunit: SFy_5494.
* Pyruvate => Acetyl-CoA. 2 Reduced ferredoxin + Acetyl-CoA + CO2 + 2 H+ <=> 2 Oxidized ferredoxin + Pyruvate + CoA (R01196, EC 1.2.7.1). Catalysed by pyruvate-ferredoxin/flavodoxin oxidoreductase: SFy_2608.
* Butanal => Butanoyl-CoA. Butanal + CoA + NAD+ <=> Butanoyl-CoA + NADH + H+ (R01172, EC 1.2.1.10). Catalysed by acetaldehyde dehydrogenase / alcohol dehydrogenase: SFy_1786.
* Crotonoyl-CoA <=> (S)-3-Hydroxybutanoyl-CoA. (S)-3-Hydroxybutanoyl-CoA <=> Crotonoyl-CoA + H2O (R03026, EC 4.2.1.17). Catalysed by 3-hydroxyacyl-CoA dehydrogenase / enoyl-CoA hydratase / 3-hydroxybutyryl-CoA epimerase: SFy_3435; 3-hydroxyacyl-CoA dehydrogenase / enoyl-CoA hydratase / 3-hydroxybutyryl-CoA epimerase / enoyl-CoA isomerase: SFy_5595.
* (S)-3-Hydroxybutanoyl-CoA <=> Acetoacetyl-CoA. (S)-3-Hydroxybutanoyl-CoA + NAD+ <=> Acetoacetyl-CoA + NADH + H+ (R01975, EC 1.1.1.35). Catalysed by 3-hydroxyacyl-CoA dehydrogenase / enoyl-CoA hydratase / 3-hydroxybutyryl-CoA epimerase: SFy_3435; 3-hydroxyacyl-CoA dehydrogenase / enoyl-CoA hydratase / 3-hydroxybutyryl-CoA epimerase / enoyl-CoA isomerase: SFy_5595.
* (S)-3-Hydroxybutanoyl-CoA <=> (R)-3-Hydroxybutanoyl-CoA (R03276, EC 5.1.2.3). Catalysed by 3-hydroxyacyl-CoA dehydrogenase / enoyl-CoA hydratase / 3-hydroxybutyryl-CoA epimerase: SFy_3435; 3-hydroxyacyl-CoA dehydrogenase / enoyl-CoA hydratase / 3-hydroxybutyryl-CoA epimerase / enoyl-CoA isomerase: SFy_5595.
* 4-Hydroxybutanoic acid <=> Succinate semialdehyde. 4-Hydroxybutanoic acid + NAD+ <=> Succinate semialdehyde + NADH + H+ (R01644, EC 1.1.1.61). Catalysed by 4-hydroxybutyrate dehydrogenase / sulfolactaldehyde 3-reductase: SFy_5649.

This pathway is Butanoate metabolism - Shigella flexneri 2003036.
KEGG pathway sfn00650
Class: Metabolism > Carbohydrate metabolism
